89152.0 (lanl/friendlyNets): Glycerolipid metabolism
Organism: Peptacetobacter hiranonis
3 reactions and 5 genes.
The model file names no subsystems; reactions are grouped by the subsystem or pathway that their identifiers have in BiGG, VMH, KEGG or MetaCyc, so a group may be only a fragment of its pathway.

- Glycerol + ATP => ADP + H+ + Glycerol-3-phosphate in the cytosol. ATP:glycerol 3-phosphotransferase (EC 2.7.1.30), encoded by glpK [WP_006439122.1].
- NAD + Glycerol <=> NADH + H+ + D-Glyceraldehyde in the cytosol. Glycerol:NAD+ oxidoreductase (EC 1.1.1.-, 1.1.1.1, 1.1.1.21), encoded by adhE [WP_006439598.1] or KGNDJEFE_RS07925 [WP_006439247.1] or KGNDJEFE_RS11000 [WP_006441098.1].
- H2O + NAD + D-Glyceraldehyde => Glycerate + NADH + 2 H+ in the cytosol. D-Glyceraldehyde:NAD+ oxidoreductase (EC 1.2.1.3), encoded by KGNDJEFE_RS08440 [WP_006439138.1].